One subsystem of model (SysBioChalmers/EnzymeConstrained_humanModels), a genome-scale metabolic model of Homo sapiens: 7 reactions and 16 genes.

1. HMR_1436, EC 6.2.1.16
   acetoacetate + ATP + CoA -> acetoacetyl-CoA + AMP + PPi  (cytosol)
   Genes: AACS
   Evidence: PMID 4073493

2. HMR_1434, EC 2.3.1.9
   acetoacetyl-CoA + CoA <-> 2 acetyl-CoA  (cytosol)
   Genes: ACAT2
   Evidence: PMID 10064897, 10806397, 1121274, 11330060, 15733928, 1679347, 16927236, 17236799, 1735445, 1979337, 3194209, 6131897, 6378901, 7911016, 8241273

3. HMR_3163, EC 1.3.99.3
   butyryl-CoA + FAD -> crotonyl-CoA + FADH2  (mitochondria)
   Genes: ACAD10 or ACADM or ACADS or ACAD8 or ACAD9 or ACADSB or ACAD11
   Evidence: PMID 13295225, 3597357

4. HMR_7709, EC 4.2.1.55
   (R)-3-hydroxybutanoyl-CoA <-> crotonyl-CoA + H2O  (mitochondria)
   Genes: ECHDC2

5. HMR_4461, EC 1.1.1.30
   (R)-3-hydroxybutanoate + NAD+ <-> acetoacetate + H+ + NADH  (mitochondria)
   Genes: BDH1 or BDH2
   Evidence: PMID 1639787, 3355176, 3705199, 475768, 719045, 7686368, 8608144, 8679568

6. HMR_4604, EC 2.3.3.10
   acetoacetyl-CoA + acetyl-CoA + H2O -> CoA + H+ + HMG-CoA  (peroxisome)
   Genes: HMGCS1
   Evidence: PMID 11087424, 11108725, 1358203, 7893153

7. HMR_5351, EC 1.1.1.27
   2-hydroxybutyrate + NAD+ <-> 2-oxobutyrate + H+ + NADH  (cytosol)
   Genes: LDHB or UEVLD or LDHC

Subsystem: Butanoate metabolism